AGORA2 Staphylococcus aureus subsp aureus 21202: Purine catabolism
Organism: Staphylococcus aureus subsp aureus 21202
9 reactions and 8 genes.

- 5-amino-1-(5-phospho-D-ribosyl)imidazole-4-carboxylate + H+ → 5-amino-1-(5-phospho-D-ribosyl)imidazole + CO2 in the cytosol. 5aizc decarboxylase (EC 4.1.1.21), encoded by (SA21202_RS11060 and SA21202_RS11065) or SA21202_RS11060 or SA21202_RS11065.
- Adenosine + H2O → Adenine + D-ribose in the cytosol. adenosine hydrolase (EC 3.2.2.8), encoded by SA21202_RS09825.
- 2-deoxyadenosine + phosphate ⇌ 2-Deoxy-D-ribose 1-phosphate + Adenine in the cytosol. Purine-Nucleoside Phosphorylase (Deoxyadenosine) (EC 2.4.2.1), encoded by SA21202_RS12210 or SA21202_RS09190.
- Deoxyguanosine + phosphate ⇌ 2-Deoxy-D-ribose 1-phosphate + Guanine in the cytosol. Purine-Nucleoside Phosphorylase (Deoxyguanosine) (EC 2.4.2.1, 2.4.2.4), encoded by SA21202_RS09190 or SA21202_RS12210.
- Deoxyinosine + phosphate ⇌ 2-Deoxy-D-ribose 1-phosphate + Hypoxanthine in the cytosol. Purine-Nucleoside Phosphorylase (Deoxyinosine) (EC 2.4.2.1, 2.4.2.4), encoded by SA21202_RS12210 or SA21202_RS09190.
- Inosine + phosphate ⇌ Hypoxanthine + alpha-D-Ribose 1-phosphate in the cytosol. Purine-Nucleoside Phosphorylase (Inosine) (EC 2.4.2.1, 2.4.2.15), encoded by SA21202_RS09190 or SA21202_RS12210.
- Guanosine + phosphate ⇌ Guanine + alpha-D-Ribose 1-phosphate in the cytosol. Purine-Nucleoside Phosphorylase (Guanosine) (EC 2.4.2.1, 2.4.2.15), encoded by SA21202_RS09190 or SA21202_RS12210.
- 5-Phospho-alpha-D-ribose 1-diphosphate + Xanthine → Diphosphate + Xanthosine 5-phosphate in the cytosol. xanthine phosphoribosyltransferase (EC 2.4.2.22, 2.4.2.8), encoded by 904732.3.2011.peg.
- Diphosphate + Xanthosine 5-phosphate ⇌ 5-Phospho-alpha-D-ribose 1-diphosphate + Xanthine in the cytosol. Xanthine phosphoribosyltransferase, reversible (EC 2.4.2.22, 2.4.2.8), encoded by SA21202_RS05445 or SA21202_RS14270.